One subsystem of blankName (SysBioChalmers/Yarrowia_Multifactor), a genome-scale metabolic model of Yarrowia lipolytica CLIB122: 31 reactions and 13 genes.

- L-valine + 2-oxoglutarate + 0.0095703 prot_Q6CAN4 -> L-glutamate + 3-methyl-2-oxobutanoate in the cytoplasm. valine transaminase, encoded by YALI0D01265g. Closed in the default model.
- H2O + 3-methyl-2-oxobutanoate + acetyl-CoA + 1.28896 prot_Q6CFF6 -> H+_p+1 + 2-isopropylmalate + coenzyme A in the cytoplasm. 2-isopropylmalate synthase, encoded by YALI0B07447g.
- H+_p+1 + (2S)-2-isopropyl-3-oxosuccinate + 39.9625 prot_Q6CAN4 -> 4-methyl-2-oxopentanoate + carbon dioxide in the cytoplasm. 2-oxo-4-methyl-3-carboxypentanoate decarboxylation, encoded by YALI0D01265g. Closed in the default model.
- 2-isopropylmalate + 3.12666 prot_Q6CG29 -> H2O + 2-isopropylmaleic acid in the cytoplasm. 2-isopropylmalate hydratase (reversible), encoded by YALI0B01364g.
- H2O + 2-isopropylmaleic acid + 0.313507 prot_Q6CG29 -> 2-isopropylmalate in the cytoplasm. 2-isopropylmalate hydratase, encoded by YALI0B01364g.
- H2O + 2-isopropylmaleic acid + 0.313507 prot_Q6CG29 -> (2R,3S)-3-isopropylmalate in the cytoplasm. 3-isopropylmalate dehydratase (reversible), encoded by YALI0B01364g.
- (2R,3S)-3-isopropylmalate + 1.43323 prot_Q6CG29 -> H2O + 2-isopropylmaleic acid in the cytoplasm. 3-isopropylmalate dehydratase, encoded by YALI0B01364g.
- (2R,3S)-3-isopropylmalate + NAD + 0.301104 prot_P18120 -> H+_p+1 + NADH + (2S)-2-isopropyl-3-oxosuccinate in the cytoplasm. 3-isopropylmalate dehydrogenase, encoded by YALI0C00407g.
- L-valine + tRNA(Val) + ATP + 0.655356 prot_Q6C109 -> Val-tRNA(Val)_C20H30N6O11PR(C5H8O6PR)n + diphosphate + AMP in the cytoplasm. valyl-tRNA synthetase, encoded by YALI0F20218g.
- (R)-2,3-dihydroxy-3-methylbutanoate [mitochondrion] + 8.53541 prot_Q6CAY2 [cytoplasm] -> H2O [mitochondrion] + 3-methyl-2-oxobutanoate [mitochondrion]. dihydroxy-acid dehydratase (2,3-dihydroxy-3-methylbutanoate), encoded by YALI0C23408g.
- L-glutamate [mitochondrion] + 3-methyl-2-oxobutanoate [mitochondrion] + 0.0110036 prot_Q6CAN4 [cytoplasm] -> L-valine [mitochondrion] + 2-oxoglutarate [mitochondrion]. valine transaminase, mitochondiral (reversible), encoded by YALI0D01265g.
- L-valine [mitochondrion] + 2-oxoglutarate [mitochondrion] + 0.0095703 prot_Q6CAN4 [cytoplasm] -> L-glutamate [mitochondrion] + 3-methyl-2-oxobutanoate [mitochondrion]. valine transaminase, mitochondiral, encoded by YALI0D01265g.
- L-glutamate [mitochondrion] + (S)-3-methyl-2-oxopentanoate [mitochondrion] + 0.0110036 prot_Q6CAN4 [cytoplasm] -> 2-oxoglutarate [mitochondrion] + L-isoleucine [mitochondrion]. isoleucine transaminase (reversible), encoded by YALI0D01265g.
- 2-oxoglutarate [mitochondrion] + L-isoleucine [mitochondrion] + 0.0110036 prot_Q6CAN4 [cytoplasm] -> L-glutamate [mitochondrion] + (S)-3-methyl-2-oxopentanoate [mitochondrion]. isoleucine transaminase, encoded by YALI0D01265g.
- L-glutamate [mitochondrion] + 4-methyl-2-oxopentanoate [mitochondrion] + 0.0110036 prot_Q6CAN4 [cytoplasm] -> 2-oxoglutarate [mitochondrion] + L-leucine [mitochondrion]. leucine transaminase (reversible), encoded by YALI0D01265g.
- 2-oxoglutarate [mitochondrion] + L-leucine [mitochondrion] + 0.0131725 prot_Q6CAN4 [cytoplasm] -> L-glutamate [mitochondrion] + 4-methyl-2-oxopentanoate [mitochondrion]. leucine transaminase, encoded by YALI0D01265g.
- ATP [mitochondrion] + L-leucine [mitochondrion] + tRNA(Leu), mitchondrial [mitochondrion] + 0.676741 prot_Q6C363 [cytoplasm] -> diphosphate [mitochondrion] + AMP [mitochondrion] + Leu-tRNA(Leu)_C21H32N6O11PR(C5H8O6PR)n [mitochondrion]. leucyl-tRNA synthetase, encoded by YALI0F02299g.
- ATP [mitochondrion] + L-isoleucine [mitochondrion] + tRNA(Ile), mitchondrial [mitochondrion] + 0.375238 prot_Q6CCB9 [cytoplasm] -> diphosphate [mitochondrion] + AMP [mitochondrion] + Ile-tRNA(Ile)_C21H32N6O11PR(C5H8O6PR)n [mitochondrion]. isoleucyl-tRNA synthetase, encoded by YALI0C10780g.
- H2O [mitochondrion] + 3-methyl-2-oxobutanoate [mitochondrion] + acetyl-CoA [mitochondrion] + 1.28896 prot_Q6CFF6 [cytoplasm] -> H+_p+1 [mitochondrion] + 2-isopropylmalate [mitochondrion] + coenzyme A [mitochondrion]. 2-isopropylmalate synthase, encoded by YALI0B07447g.
- H+_p+1 [mitochondrion] + 2-oxobutanoate [mitochondrion] + pyruvate [mitochondrion] + 0.169605 prot_Q6CDI5 [cytoplasm] -> (S)-2-acetyl-2-hydroxybutanoate [mitochondrion] + carbon dioxide [mitochondrion]. 2-aceto-2-hydroxybutanoate synthase, encoded by YALI0C00253g.
- NADPH [mitochondrion] + H+_p+1 [mitochondrion] + (S)-2-acetyl-2-hydroxybutanoate [mitochondrion] + 12.517 prot_Q6CAF8 [cytoplasm] -> NADP(+) [mitochondrion] + (2R,3R)-2,3-dihydroxy-3-methylpentanoate [mitochondrion]. ketol-acid reductoisomerase (2-aceto-2-hydroxybutanoate), encoded by YALI0D03135g.
- (2R,3R)-2,3-dihydroxy-3-methylpentanoate [mitochondrion] + 7.14982 prot_Q6CAY2 [cytoplasm] -> H2O [mitochondrion] + (S)-3-methyl-2-oxopentanoate [mitochondrion]. dihydroxy-acid dehydratase (2,3-dihydroxy-3-methylpentanoate), encoded by YALI0C23408g.
- H+_p+1 [mitochondrion] + 2-oxobutanoate [mitochondrion] + pyruvate [mitochondrion] + 0.0731221 prot_Q6CCG2 [cytoplasm] + 0.169605 prot_Q6CDI5 [cytoplasm] -> (S)-2-acetyl-2-hydroxybutanoate [mitochondrion] + carbon dioxide [mitochondrion]. 2-aceto-2-hydroxybutanoate synthase, encoded by YALI0C09636g and YALI0C00253g.
- H+_p+1 [mitochondrion] + (2S)-2-isopropyl-3-oxosuccinate [mitochondrion] + 0.34153 prot_Q6CAN4 [cytoplasm] -> carbon dioxide [mitochondrion] + 4-methyl-2-oxopentanoate [mitochondrion]. 2-oxo-4-methyl-3-carboxypentanoate decarboxylation, encoded by YALI0D01265g.
- H+_p+1 [mitochondrion] + 2 pyruvate [mitochondrion] + 0.169605 prot_Q6CDI5 [cytoplasm] -> 2-acetyllactic acid [mitochondrion] + carbon dioxide [mitochondrion]. acetolactate synthase, encoded by YALI0C00253g.
- H+_p+1 [mitochondrion] + 2 pyruvate [mitochondrion] + 0.0731221 prot_Q6CCG2 [cytoplasm] + 0.169605 prot_Q6CDI5 [cytoplasm] -> 2-acetyllactic acid [mitochondrion] + carbon dioxide [mitochondrion]. acetolactate synthase, encoded by YALI0C09636g and YALI0C00253g.
- L-valine [mitochondrion] + tRNA(Val), mitchondrial [mitochondrion] + ATP [mitochondrion] + 0.655356 prot_Q6C109 [cytoplasm] -> Val-tRNA(Val)_C20H30N6O11PR(C5H8O6PR)n [mitochondrion] + diphosphate [mitochondrion] + AMP [mitochondrion]. valyl-tRNA synthetase, encoded by YALI0F20218g.
- 2-oxoglutarate + L-isoleucine + 0.0110036 prot_Q6CAN4 -> L-glutamate + (S)-3-methyl-2-oxopentanoate in the cytoplasm. isoleucine transaminase, encoded by YALI0D01265g. Closed in the default model.
- ATP + L-isoleucine + tRNA(Ile) + 0.427957 prot_Q6CIA2 -> diphosphate + Ile-tRNA(Ile)_C21H32N6O11PR(C5H8O6PR)n + AMP in the cytoplasm. isoleucyl-tRNA synthetase, encoded by YALI0A00264g.
- 2-oxoglutarate + L-leucine + 0.0131725 prot_Q6CAN4 -> L-glutamate + 4-methyl-2-oxopentanoate in the cytoplasm. leucine transaminase, encoded by YALI0D01265g. Closed in the default model.
- ATP + L-leucine + tRNA(Leu) + 0.913178 prot_Q6C4Q2 -> diphosphate + Leu-tRNA(Leu)_C21H32N6O11PR(C5H8O6PR)n + AMP in the cytoplasm. leucyl-tRNA synthetase, encoded by YALI0E24607g.

Genes: YALI0D01265g, YALI0F20218g, YALI0C00253g, YALI0C09636g, YALI0B01364g, YALI0B07447g, YALI0C23408g, YALI0C00407g, YALI0A00264g, YALI0C10780g, YALI0D03135g, YALI0E24607g, YALI0F02299g

Subsystem: Valine, leucine and isoleucine biosynthesis